model_Bpertussis_diamond_auto (BioSystemsUM/merlinv4_paper): Monoterpenoid biosynthesis
Organism: an organism or community that the file does not name
3 reactions and 1 gene.

reaction | equation | compartment | EC | gene rule | PMID
R12518__in: (6E)-8-Oxogeranial + NADPH + H+ <=> (S)-8-Oxocitronellyl enol + NADP+ | H+ + NADPH + (6E)-8-Oxogeranial ⇌ (S)-8-Oxocitronellyl enol + NADP+ | inside | 1.3.1.122 | BP0887 | -
R12517__in: (6E)-8-Oxogeranial + NADH + H+ <=> (S)-8-Oxocitronellyl enol + NAD+ | H+ + NADH + (6E)-8-Oxogeranial ⇌ (S)-8-Oxocitronellyl enol + NAD+ | inside | 1.3.1.122 | BP0887 | -
R04578__in: 1,6,6-Trimethyl-2,7-dioxabicyclo[3.2.2]nonan-3-one <=> 4,5-Dihydro-5,5-dimethyl-4-(3-oxobutyl)furan-2(3H)-one | 1,6,6-Trimethyl-2,7-dioxabicyclo[3.2.2]nonan-3-one ⇌ 4,5-Dihydro-5,5-dimethyl-4-(3-oxobutyl)furan-2(3H)-one | inside | - | - | -